Histidine metabolism in Escherichia coli 99 0815
Subsystem of AGORA2 Escherichia coli 99 0815, a genome-scale metabolic model of Escherichia coli 99 0815, version 2.01. It holds 17 reactions and 21 genes.

reaction | equation | compartment | EC | gene rule | PMID
ATP phosphoribosyltransferase | ATP + 5-Phospho-alpha-D-ribose 1-diphosphate => Diphosphate + 1-(5-Phosphoribosyl)-ATP | cytosol | 2.4.2.17 | 1005433.3.2432_1.peg | -
phosphoribosyl-ATP pyrophosphatase | Water + 1-(5-Phosphoribosyl)-ATP => proton + Diphosphate + 1-(5-Phosphoribosyl)-AMP | cytosol | 3.6.1.31 | 1005433.3.2439_5_4.peg | -
phosphoribosyl-AMP cyclohydrolase | Water + 1-(5-Phosphoribosyl)-AMP => 1-(5-Phosphoribosyl)-5-[(5-phosphoribosylamino)methylideneamino]imidazole-4-carboxamide | cytosol | 3.5.4.19 | 1005433.3.2439_5_4.peg | -
1-(5-phosphoribosyl)-5-[(5-phosphoribosylamino)methylideneamino)imidazole-4-carboxamide isomerase | 1-(5-Phosphoribosyl)-5-[(5-phosphoribosylamino)methylideneamino]imidazole-4-carboxamide <=> 5-[(5-phospho-1-deoxyribulos-1-ylamino)methylideneamino]-1-(5-phosphoribosyl)imidazole-4-carboxamide | cytosol | 5.3.1.16 | 1005433.3.2437_6.peg | -
Imidazole-glycerol-3-phosphate synthase | L-glutamine + 5-[(5-phospho-1-deoxyribulos-1-ylamino)methylideneamino]-1-(5-phosphoribosyl)imidazole-4-carboxamide => 5-Amino-1-(5-Phospho-D-ribosyl)imidazole-4-carboxamide + D-erythro-1-(Imidazol-4-yl)glycerol 3-phosphate + L-glutamate + proton | cytosol | 2.4.2.- | 1005433.3.2436_7.peg | -
imidazoleglycerol-phosphate dehydratase | D-erythro-1-(Imidazol-4-yl)glycerol 3-phosphate => Water + 3-(Imidazol-4-yl)-2-oxopropyl phosphate | cytosol | 4.2.1.19 | 1005433.3.2435_11_8.peg | -
Histidinol-phosphate aminotransferase (EC 2.6.1.9) | 2-Oxoglutarate + L-Histidinol phosphate <=> L-glutamate + 3-(Imidazol-4-yl)-2-oxopropyl phosphate | cytosol | 2.6.1.9 | 1005433.3.2434_9.peg | -
formimidoylglutamase | N-Formimidoyl-L-glutamate + Water + proton => Formamide + L-glutamate | cytosol | 3.5.3.8 | BC13_RS02550 | -
histidinol-phosphatase | Water + L-Histidinol phosphate => L-Histidinol + hydrogenphosphate | cytosol | 3.1.3.15 | 1005433.3.2435_11_8.peg | -
histidinol dehydrogenase | Water + L-Histidinol + 2 Nicotinamide adenine dinucleotide => 3 proton + L-histidine + 2 Nicotinamide adenine dinucleotide - reduced | cytosol | 1.1.1.23 | 1005433.3.2433_15.peg | -
Histidase | L-histidine => Ammonium + Urocanate | cytosol | 4.3.1.3 | BC13_RS27670 or WP_001301840.1 | -
Histidine Decarboxylase | proton + L-histidine => Carbon dioxide + Histamine | cytosol | 4.1.1.22, 4.1.1.28 | WP_001005582.1 or BC13_RS02970 | -
L-histidinol:NAD+ oxidoreductase | L-Histidinol + Nicotinamide adenine dinucleotide <=> proton + L-Histidinal + Nicotinamide adenine dinucleotide - reduced | cytosol | - | (BC13_RS12795 or WP_001302028.1) or (BC13_RS12795 or WP_001302028.1) | -
L-histidinal:NAD+ oxidoreductase | Water + L-Histidinal + Nicotinamide adenine dinucleotide => 2 proton + L-histidine + Nicotinamide adenine dinucleotide - reduced | cytosol | - | (WP_001302028.1 or BC13_RS12795) or (WP_001302028.1 or BC13_RS12795) | -
Imidazole Acetaldeyde Dehydrogenase | Water + imidazole-4-acetaldehyde + Nicotinamide adenine dinucleotide => 2 proton + imidazol-4-ylacetate + Nicotinamide adenine dinucleotide - reduced | cytosol | 1.2.1.3 | WP_000048659.1 or WP_001075665.1 or WP_000115947.1 or WP_000153502.1 or WP_001301920.1 | -
iad[c] amidohydrolase | Water + Indole-3-acetamide => indole-3-acetate + Ammonium | cytosol | 3.5.1.4 | BC13_RS22435 | -
N-Formyl-L-aspartate amidohydrolase | Water + N-Formyl-L-aspartate <=> L-aspartate + Formate | cytosol | - | BC13_RS14425 | -